One subsystem of Path2Models BMID000000140367, a genome-scale metabolic model of Cellulomonas fimi (strain ATCC 484 / DSM 20113 / JCM 1341 / NBRC 15513 / NCIMB 8980 / NCTC 7547): 3 reactions and 2 genes.
The model assigns no subsystems; reactions are grouped by the KEGG pathway of their KEGG reaction, so a group may be only a fragment of its pathway. Arrows are two-way because the pipeline did not curate directions.

1. D-glycero-beta-D-manno-heptose-7-phosphate aldose-ketose-isomerase, EC 5.3.1.28
   sedoheptulose 7-phosphate(2-) <=> D-glycero-beta-D-manno-heptose 7-phosphate  (intracellular)
   Genes: Celf_2596
   KEGG R05645

2. R05146, EC 2.3.1.-
   (KDO)2-(lauroyl)-lipid IVA + holo-[acyl-carrier protein] <=> a dodecanoyl-[acp] + (KDO)2-lipid IVA  (intracellular)
   Genes: Celf_2039
   KEGG R05146

3. D-glycero-alpha-D-manno-heptose 7-phosphate aldose-ketose-isomerase, EC 5.3.1.28
   sedoheptulose 7-phosphate(2-) <=> D-glycero-alpha-D-manno-heptose 7-phosphate  (intracellular)
   Genes: Celf_2596
   KEGG R09769

Subsystem: Lipopolysaccharide biosynthesis